Reactions with no subsystem in an organism or community that the file does not name (part 72 of 107)
Subsystem of modelKMX_COL (edkerk/pcSecYeastSpecies), a genome-scale metabolic model of an organism or community that the file does not name. It holds 17128 reactions and 738 genes.

reaction | equation | compartment | EC | gene rule | PMID
r_KLMA_20600_peptide_translation | 1095 ATP + 2190 H2O + 1095 GTP + 34 Val-tRNA(Val) + 46 Ile-tRNA(Ile) + 50 Leu-tRNA(Leu) + 14 Trp-tRNA(Trp) + 18 Met-tRNA(Met) + 14 Cys-tRNA(Cys) + 13 His-tRNA(His) + 17 Tyr-tRNA(Tyr) + 30 Ala-tRNA(Ala) + 27 Asn-tRNA(Asn) + 13 Gln-tRNA(Gln) + 29 Gly-tRNA(Gly) + 31 Lys-tRNA(Lys) + 24 Phe-tRNA(Phe) + 27 Pro-tRNA(Pro) + 36 Ser-tRNA(Ser) + 32 Thr-tRNA(Thr) + 27 Asp-tRNA(Asp) + 32 s_0428 + 33 s_0748 → 2190 H+ + 1095 ADP + 2190 phosphate + 1095 GDP + 34 tRNA(Val), cytoplasmic + 46 tRNA(Ile), cytoplasmic + 50 tRNA(Leu), cytoplasmic + 14 tRNA(Trp), cytoplasmic + 18 tRNA(Met), cytoplasmic + 14 tRNA(Cys), cytoplasmic + 13 tRNA(His), cytoplasmic + 17 tRNA(Tyr), cytoplasmic + 30 tRNA(Ala), cytoplasmic + 27 tRNA(Asn), cytoplasmic + 13 tRNA(Gln), cytoplasmic + 29 tRNA(Gly), cytoplasmic + 31 tRNA(Lys), cytoplasmic + 24 tRNA(Phe), cytoplasmic + 27 tRNA(Pro), cytoplasmic + 36 tRNA(Ser), cytoplasmic + 32 tRNA(Thr), cytoplasmic + 27 tRNA(Asp), cytoplasmic + KLMA 20600 peptide + 32 s_1583 + 33 s_1591 | cytoplasm | - | - | -
r_KLMA_20604_peptide_translation | 485 ATP + 970 H2O + 485 GTP + 19 Val-tRNA(Val) + 9 Ile-tRNA(Ile) + 22 Leu-tRNA(Leu) + 4 Trp-tRNA(Trp) + 6 Met-tRNA(Met) + 2 Cys-tRNA(Cys) + 6 His-tRNA(His) + 10 Tyr-tRNA(Tyr) + 19 Ala-tRNA(Ala) + 14 Asn-tRNA(Asn) + 8 Gln-tRNA(Gln) + 14 Gly-tRNA(Gly) + 23 Lys-tRNA(Lys) + 17 Phe-tRNA(Phe) + 9 Pro-tRNA(Pro) + 14 Ser-tRNA(Ser) + 7 Thr-tRNA(Thr) + 12 Asp-tRNA(Asp) + 6 s_0428 + 21 s_0748 → 970 H+ + 485 ADP + 970 phosphate + 485 GDP + 19 tRNA(Val), cytoplasmic + 9 tRNA(Ile), cytoplasmic + 22 tRNA(Leu), cytoplasmic + 4 tRNA(Trp), cytoplasmic + 6 tRNA(Met), cytoplasmic + 2 tRNA(Cys), cytoplasmic + 6 tRNA(His), cytoplasmic + 10 tRNA(Tyr), cytoplasmic + 19 tRNA(Ala), cytoplasmic + 14 tRNA(Asn), cytoplasmic + 8 tRNA(Gln), cytoplasmic + 14 tRNA(Gly), cytoplasmic + 23 tRNA(Lys), cytoplasmic + 17 tRNA(Phe), cytoplasmic + 9 tRNA(Pro), cytoplasmic + 14 tRNA(Ser), cytoplasmic + 7 tRNA(Thr), cytoplasmic + 12 tRNA(Asp), cytoplasmic + KLMA 20604 peptide + 6 s_1583 + 21 s_1591 | cytoplasm | - | - | -
r_KLMA_20608_peptide_translation | 567 ATP + 1134 H2O + 567 GTP + 17 Val-tRNA(Val) + 16 Ile-tRNA(Ile) + 32 Leu-tRNA(Leu) + 4 Trp-tRNA(Trp) + 9 Met-tRNA(Met) + 2 Cys-tRNA(Cys) + 14 His-tRNA(His) + 9 Tyr-tRNA(Tyr) + 23 Ala-tRNA(Ala) + 14 Asn-tRNA(Asn) + 13 Gln-tRNA(Gln) + 13 Gly-tRNA(Gly) + 18 Lys-tRNA(Lys) + 8 Phe-tRNA(Phe) + 16 Pro-tRNA(Pro) + 15 Ser-tRNA(Ser) + 15 Thr-tRNA(Thr) + 11 Asp-tRNA(Asp) + 14 s_0428 + 20 s_0748 → 1134 H+ + 567 ADP + 1134 phosphate + 567 GDP + 17 tRNA(Val), cytoplasmic + 16 tRNA(Ile), cytoplasmic + 32 tRNA(Leu), cytoplasmic + 4 tRNA(Trp), cytoplasmic + 9 tRNA(Met), cytoplasmic + 2 tRNA(Cys), cytoplasmic + 14 tRNA(His), cytoplasmic + 9 tRNA(Tyr), cytoplasmic + 23 tRNA(Ala), cytoplasmic + 14 tRNA(Asn), cytoplasmic + 13 tRNA(Gln), cytoplasmic + 13 tRNA(Gly), cytoplasmic + 18 tRNA(Lys), cytoplasmic + 8 tRNA(Phe), cytoplasmic + 16 tRNA(Pro), cytoplasmic + 15 tRNA(Ser), cytoplasmic + 15 tRNA(Thr), cytoplasmic + 11 tRNA(Asp), cytoplasmic + KLMA 20608 peptide + 14 s_1583 + 20 s_1591 | cytoplasm | - | - | -
r_KLMA_20612_peptide_translation | 963 ATP + 1926 H2O + 963 GTP + 25 Val-tRNA(Val) + 31 Ile-tRNA(Ile) + 27 Leu-tRNA(Leu) + 11 Trp-tRNA(Trp) + 18 Met-tRNA(Met) + 5 Cys-tRNA(Cys) + 12 His-tRNA(His) + 25 Tyr-tRNA(Tyr) + 25 Ala-tRNA(Ala) + 29 Asn-tRNA(Asn) + 9 Gln-tRNA(Gln) + 31 Gly-tRNA(Gly) + 41 Lys-tRNA(Lys) + 27 Phe-tRNA(Phe) + 24 Pro-tRNA(Pro) + 38 Ser-tRNA(Ser) + 23 Thr-tRNA(Thr) + 33 Asp-tRNA(Asp) + 17 s_0428 + 30 s_0748 → 1926 H+ + 963 ADP + 1926 phosphate + 963 GDP + 25 tRNA(Val), cytoplasmic + 31 tRNA(Ile), cytoplasmic + 27 tRNA(Leu), cytoplasmic + 11 tRNA(Trp), cytoplasmic + 18 tRNA(Met), cytoplasmic + 5 tRNA(Cys), cytoplasmic + 12 tRNA(His), cytoplasmic + 25 tRNA(Tyr), cytoplasmic + 25 tRNA(Ala), cytoplasmic + 29 tRNA(Asn), cytoplasmic + 9 tRNA(Gln), cytoplasmic + 31 tRNA(Gly), cytoplasmic + 41 tRNA(Lys), cytoplasmic + 27 tRNA(Phe), cytoplasmic + 24 tRNA(Pro), cytoplasmic + 38 tRNA(Ser), cytoplasmic + 23 tRNA(Thr), cytoplasmic + 33 tRNA(Asp), cytoplasmic + KLMA 20612 peptide + 17 s_1583 + 30 s_1591 | cytoplasm | - | - | -
r_KLMA_20619_peptide_translation | 619 ATP + 1238 H2O + 619 GTP + 21 Val-tRNA(Val) + 22 Ile-tRNA(Ile) + 29 Leu-tRNA(Leu) + 7 Trp-tRNA(Trp) + 5 Met-tRNA(Met) + Cys-tRNA(Cys) + 5 His-tRNA(His) + 12 Tyr-tRNA(Tyr) + 16 Ala-tRNA(Ala) + 17 Asn-tRNA(Asn) + 9 Gln-tRNA(Gln) + 24 Gly-tRNA(Gly) + 21 Lys-tRNA(Lys) + 10 Phe-tRNA(Phe) + 22 Pro-tRNA(Pro) + 17 Ser-tRNA(Ser) + 22 Thr-tRNA(Thr) + 15 Asp-tRNA(Asp) + 13 s_0428 + 21 s_0748 → 1238 H+ + 619 ADP + 1238 phosphate + 619 GDP + 21 tRNA(Val), cytoplasmic + 22 tRNA(Ile), cytoplasmic + 29 tRNA(Leu), cytoplasmic + 7 tRNA(Trp), cytoplasmic + 5 tRNA(Met), cytoplasmic + tRNA(Cys), cytoplasmic + 5 tRNA(His), cytoplasmic + 12 tRNA(Tyr), cytoplasmic + 16 tRNA(Ala), cytoplasmic + 17 tRNA(Asn), cytoplasmic + 9 tRNA(Gln), cytoplasmic + 24 tRNA(Gly), cytoplasmic + 21 tRNA(Lys), cytoplasmic + 10 tRNA(Phe), cytoplasmic + 22 tRNA(Pro), cytoplasmic + 17 tRNA(Ser), cytoplasmic + 22 tRNA(Thr), cytoplasmic + 15 tRNA(Asp), cytoplasmic + KLMA 20619 peptide + 13 s_1583 + 21 s_1591 | cytoplasm | - | - | -
r_KLMA_20626_peptide_translation | 299 ATP + 598 H2O + 299 GTP + 8 Val-tRNA(Val) + 13 Ile-tRNA(Ile) + 17 Leu-tRNA(Leu) + Trp-tRNA(Trp) + 8 Met-tRNA(Met) + 4 His-tRNA(His) + 6 Tyr-tRNA(Tyr) + 12 Ala-tRNA(Ala) + 5 Asn-tRNA(Asn) + 7 Gln-tRNA(Gln) + 9 Gly-tRNA(Gly) + 9 Lys-tRNA(Lys) + 2 Phe-tRNA(Phe) + 8 Pro-tRNA(Pro) + 9 Ser-tRNA(Ser) + 4 Thr-tRNA(Thr) + 7 Asp-tRNA(Asp) + 12 s_0428 + 8 s_0748 → 598 H+ + 299 ADP + 598 phosphate + 299 GDP + 8 tRNA(Val), cytoplasmic + 13 tRNA(Ile), cytoplasmic + 17 tRNA(Leu), cytoplasmic + tRNA(Trp), cytoplasmic + 8 tRNA(Met), cytoplasmic + 4 tRNA(His), cytoplasmic + 6 tRNA(Tyr), cytoplasmic + 12 tRNA(Ala), cytoplasmic + 5 tRNA(Asn), cytoplasmic + 7 tRNA(Gln), cytoplasmic + 9 tRNA(Gly), cytoplasmic + 9 tRNA(Lys), cytoplasmic + 2 tRNA(Phe), cytoplasmic + 8 tRNA(Pro), cytoplasmic + 9 tRNA(Ser), cytoplasmic + 4 tRNA(Thr), cytoplasmic + 7 tRNA(Asp), cytoplasmic + KLMA 20626 peptide + 12 s_1583 + 8 s_1591 | cytoplasm | - | - | -
r_KLMA_20629_peptide_translation | 333 ATP + 666 H2O + 333 GTP + 13 Val-tRNA(Val) + 14 Ile-tRNA(Ile) + 15 Leu-tRNA(Leu) + 2 Trp-tRNA(Trp) + 6 Met-tRNA(Met) + Cys-tRNA(Cys) + 5 His-tRNA(His) + 3 Tyr-tRNA(Tyr) + 14 Ala-tRNA(Ala) + 6 Asn-tRNA(Asn) + 6 Gln-tRNA(Gln) + 16 Gly-tRNA(Gly) + 12 Lys-tRNA(Lys) + 5 Phe-tRNA(Phe) + 6 Pro-tRNA(Pro) + 9 Ser-tRNA(Ser) + 7 Thr-tRNA(Thr) + 9 Asp-tRNA(Asp) + 5 s_0428 + 12 s_0748 → 666 H+ + 333 ADP + 666 phosphate + 333 GDP + 13 tRNA(Val), cytoplasmic + 14 tRNA(Ile), cytoplasmic + 15 tRNA(Leu), cytoplasmic + 2 tRNA(Trp), cytoplasmic + 6 tRNA(Met), cytoplasmic + tRNA(Cys), cytoplasmic + 5 tRNA(His), cytoplasmic + 3 tRNA(Tyr), cytoplasmic + 14 tRNA(Ala), cytoplasmic + 6 tRNA(Asn), cytoplasmic + 6 tRNA(Gln), cytoplasmic + 16 tRNA(Gly), cytoplasmic + 12 tRNA(Lys), cytoplasmic + 5 tRNA(Phe), cytoplasmic + 6 tRNA(Pro), cytoplasmic + 9 tRNA(Ser), cytoplasmic + 7 tRNA(Thr), cytoplasmic + 9 tRNA(Asp), cytoplasmic + KLMA 20629 peptide + 5 s_1583 + 12 s_1591 | cytoplasm | - | - | -
r_KLMA_20637_peptide_translation | 653 ATP + 1306 H2O + 653 GTP + 24 Val-tRNA(Val) + 22 Ile-tRNA(Ile) + 34 Leu-tRNA(Leu) + 2 Trp-tRNA(Trp) + 7 Met-tRNA(Met) + 11 Cys-tRNA(Cys) + 9 His-tRNA(His) + 13 Tyr-tRNA(Tyr) + 19 Ala-tRNA(Ala) + 10 Asn-tRNA(Asn) + 6 Gln-tRNA(Gln) + 28 Gly-tRNA(Gly) + 24 Lys-tRNA(Lys) + 7 Phe-tRNA(Phe) + 12 Pro-tRNA(Pro) + 32 Ser-tRNA(Ser) + 20 Thr-tRNA(Thr) + 17 Asp-tRNA(Asp) + 8 s_0428 + 21 s_0748 → 1306 H+ + 653 ADP + 1306 phosphate + 653 GDP + 24 tRNA(Val), cytoplasmic + 22 tRNA(Ile), cytoplasmic + 34 tRNA(Leu), cytoplasmic + 2 tRNA(Trp), cytoplasmic + 7 tRNA(Met), cytoplasmic + 11 tRNA(Cys), cytoplasmic + 9 tRNA(His), cytoplasmic + 13 tRNA(Tyr), cytoplasmic + 19 tRNA(Ala), cytoplasmic + 10 tRNA(Asn), cytoplasmic + 6 tRNA(Gln), cytoplasmic + 28 tRNA(Gly), cytoplasmic + 24 tRNA(Lys), cytoplasmic + 7 tRNA(Phe), cytoplasmic + 12 tRNA(Pro), cytoplasmic + 32 tRNA(Ser), cytoplasmic + 20 tRNA(Thr), cytoplasmic + 17 tRNA(Asp), cytoplasmic + KLMA 20637 peptide + 8 s_1583 + 21 s_1591 | cytoplasm | - | - | -
r_KLMA_20638_peptide_translation | 1145 ATP + 2290 H2O + 1145 GTP + 39 Val-tRNA(Val) + 36 Ile-tRNA(Ile) + 75 Leu-tRNA(Leu) + 10 Trp-tRNA(Trp) + 17 Met-tRNA(Met) + 9 Cys-tRNA(Cys) + 9 His-tRNA(His) + 18 Tyr-tRNA(Tyr) + 46 Ala-tRNA(Ala) + 22 Asn-tRNA(Asn) + 10 Gln-tRNA(Gln) + 49 Gly-tRNA(Gly) + 21 Lys-tRNA(Lys) + 37 Phe-tRNA(Phe) + 20 Pro-tRNA(Pro) + 48 Ser-tRNA(Ser) + 34 Thr-tRNA(Thr) + 15 Asp-tRNA(Asp) + 27 s_0428 + 30 s_0748 → 2290 H+ + 1145 ADP + 2290 phosphate + 1145 GDP + 39 tRNA(Val), cytoplasmic + 36 tRNA(Ile), cytoplasmic + 75 tRNA(Leu), cytoplasmic + 10 tRNA(Trp), cytoplasmic + 17 tRNA(Met), cytoplasmic + 9 tRNA(Cys), cytoplasmic + 9 tRNA(His), cytoplasmic + 18 tRNA(Tyr), cytoplasmic + 46 tRNA(Ala), cytoplasmic + 22 tRNA(Asn), cytoplasmic + 10 tRNA(Gln), cytoplasmic + 49 tRNA(Gly), cytoplasmic + 21 tRNA(Lys), cytoplasmic + 37 tRNA(Phe), cytoplasmic + 20 tRNA(Pro), cytoplasmic + 48 tRNA(Ser), cytoplasmic + 34 tRNA(Thr), cytoplasmic + 15 tRNA(Asp), cytoplasmic + KLMA 20638 peptide + 27 s_1583 + 30 s_1591 | cytoplasm | - | - | -
r_KLMA_20643_peptide_translation | 943 ATP + 1886 H2O + 943 GTP + 24 Val-tRNA(Val) + 32 Ile-tRNA(Ile) + 46 Leu-tRNA(Leu) + 4 Trp-tRNA(Trp) + 8 Met-tRNA(Met) + 6 Cys-tRNA(Cys) + 8 His-tRNA(His) + 17 Tyr-tRNA(Tyr) + 39 Ala-tRNA(Ala) + 29 Asn-tRNA(Asn) + 21 Gln-tRNA(Gln) + 31 Gly-tRNA(Gly) + 40 Lys-tRNA(Lys) + 20 Phe-tRNA(Phe) + 21 Pro-tRNA(Pro) + 36 Ser-tRNA(Ser) + 20 Thr-tRNA(Thr) + 22 Asp-tRNA(Asp) + 13 s_0428 + 34 s_0748 → 1886 H+ + 943 ADP + 1886 phosphate + 943 GDP + 24 tRNA(Val), cytoplasmic + 32 tRNA(Ile), cytoplasmic + 46 tRNA(Leu), cytoplasmic + 4 tRNA(Trp), cytoplasmic + 8 tRNA(Met), cytoplasmic + 6 tRNA(Cys), cytoplasmic + 8 tRNA(His), cytoplasmic + 17 tRNA(Tyr), cytoplasmic + 39 tRNA(Ala), cytoplasmic + 29 tRNA(Asn), cytoplasmic + 21 tRNA(Gln), cytoplasmic + 31 tRNA(Gly), cytoplasmic + 40 tRNA(Lys), cytoplasmic + 20 tRNA(Phe), cytoplasmic + 21 tRNA(Pro), cytoplasmic + 36 tRNA(Ser), cytoplasmic + 20 tRNA(Thr), cytoplasmic + 22 tRNA(Asp), cytoplasmic + KLMA 20643 peptide + 13 s_1583 + 34 s_1591 | cytoplasm | - | - | -
r_KLMA_20644_peptide_translation | 3137 ATP + 6274 H2O + 3137 GTP + 88 Val-tRNA(Val) + 113 Ile-tRNA(Ile) + 157 Leu-tRNA(Leu) + 20 Trp-tRNA(Trp) + 51 Met-tRNA(Met) + 20 Cys-tRNA(Cys) + 26 His-tRNA(His) + 58 Tyr-tRNA(Tyr) + 94 Ala-tRNA(Ala) + 94 Asn-tRNA(Asn) + 56 Gln-tRNA(Gln) + 75 Gly-tRNA(Gly) + 107 Lys-tRNA(Lys) + 62 Phe-tRNA(Phe) + 49 Pro-tRNA(Pro) + 124 Ser-tRNA(Ser) + 98 Thr-tRNA(Thr) + 95 Asp-tRNA(Asp) + 77 s_0428 + 104 s_0748 → 6274 H+ + 3137 ADP + 6274 phosphate + 3137 GDP + 88 tRNA(Val), cytoplasmic + 113 tRNA(Ile), cytoplasmic + 157 tRNA(Leu), cytoplasmic + 20 tRNA(Trp), cytoplasmic + 51 tRNA(Met), cytoplasmic + 20 tRNA(Cys), cytoplasmic + 26 tRNA(His), cytoplasmic + 58 tRNA(Tyr), cytoplasmic + 94 tRNA(Ala), cytoplasmic + 94 tRNA(Asn), cytoplasmic + 56 tRNA(Gln), cytoplasmic + 75 tRNA(Gly), cytoplasmic + 107 tRNA(Lys), cytoplasmic + 62 tRNA(Phe), cytoplasmic + 49 tRNA(Pro), cytoplasmic + 124 tRNA(Ser), cytoplasmic + 98 tRNA(Thr), cytoplasmic + 95 tRNA(Asp), cytoplasmic + KLMA 20644 peptide + 77 s_1583 + 104 s_1591 | cytoplasm | - | - | -
r_KLMA_20657_peptide_translation | 1669 ATP + 3338 H2O + 1669 GTP + 51 Val-tRNA(Val) + 56 Ile-tRNA(Ile) + 89 Leu-tRNA(Leu) + 17 Trp-tRNA(Trp) + 12 Met-tRNA(Met) + 6 Cys-tRNA(Cys) + 29 His-tRNA(His) + 38 Tyr-tRNA(Tyr) + 68 Ala-tRNA(Ala) + 25 Asn-tRNA(Asn) + 21 Gln-tRNA(Gln) + 53 Gly-tRNA(Gly) + 56 Lys-tRNA(Lys) + 51 Phe-tRNA(Phe) + 38 Pro-tRNA(Pro) + 64 Ser-tRNA(Ser) + 42 Thr-tRNA(Thr) + 44 Asp-tRNA(Asp) + 26 s_0428 + 48 s_0748 → 3338 H+ + 1669 ADP + 3338 phosphate + 1669 GDP + 51 tRNA(Val), cytoplasmic + 56 tRNA(Ile), cytoplasmic + 89 tRNA(Leu), cytoplasmic + 17 tRNA(Trp), cytoplasmic + 12 tRNA(Met), cytoplasmic + 6 tRNA(Cys), cytoplasmic + 29 tRNA(His), cytoplasmic + 38 tRNA(Tyr), cytoplasmic + 68 tRNA(Ala), cytoplasmic + 25 tRNA(Asn), cytoplasmic + 21 tRNA(Gln), cytoplasmic + 53 tRNA(Gly), cytoplasmic + 56 tRNA(Lys), cytoplasmic + 51 tRNA(Phe), cytoplasmic + 38 tRNA(Pro), cytoplasmic + 64 tRNA(Ser), cytoplasmic + 42 tRNA(Thr), cytoplasmic + 44 tRNA(Asp), cytoplasmic + KLMA 20657 peptide + 26 s_1583 + 48 s_1591 | cytoplasm | - | - | -
r_KLMA_20665_peptide_translation | 1051 ATP + 2102 H2O + 1051 GTP + 36 Val-tRNA(Val) + 35 Ile-tRNA(Ile) + 59 Leu-tRNA(Leu) + 8 Met-tRNA(Met) + 8 Cys-tRNA(Cys) + 7 His-tRNA(His) + 29 Tyr-tRNA(Tyr) + 21 Ala-tRNA(Ala) + 32 Asn-tRNA(Asn) + 13 Gln-tRNA(Gln) + 29 Gly-tRNA(Gly) + 32 Lys-tRNA(Lys) + 22 Phe-tRNA(Phe) + 17 Pro-tRNA(Pro) + 46 Ser-tRNA(Ser) + 25 Thr-tRNA(Thr) + 37 Asp-tRNA(Asp) + 33 s_0428 + 36 s_0748 → 2102 H+ + 1051 ADP + 2102 phosphate + 1051 GDP + 36 tRNA(Val), cytoplasmic + 35 tRNA(Ile), cytoplasmic + 59 tRNA(Leu), cytoplasmic + 8 tRNA(Met), cytoplasmic + 8 tRNA(Cys), cytoplasmic + 7 tRNA(His), cytoplasmic + 29 tRNA(Tyr), cytoplasmic + 21 tRNA(Ala), cytoplasmic + 32 tRNA(Asn), cytoplasmic + 13 tRNA(Gln), cytoplasmic + 29 tRNA(Gly), cytoplasmic + 32 tRNA(Lys), cytoplasmic + 22 tRNA(Phe), cytoplasmic + 17 tRNA(Pro), cytoplasmic + 46 tRNA(Ser), cytoplasmic + 25 tRNA(Thr), cytoplasmic + 37 tRNA(Asp), cytoplasmic + KLMA 20665 peptide + 33 s_1583 + 36 s_1591 | cytoplasm | - | - | -
r_KLMA_20672_peptide_translation | 1009 ATP + 2018 H2O + 1009 GTP + 48 Val-tRNA(Val) + 32 Ile-tRNA(Ile) + 38 Leu-tRNA(Leu) + 7 Trp-tRNA(Trp) + 9 Met-tRNA(Met) + 8 Cys-tRNA(Cys) + 8 His-tRNA(His) + 18 Tyr-tRNA(Tyr) + 40 Ala-tRNA(Ala) + 25 Asn-tRNA(Asn) + 21 Gln-tRNA(Gln) + 46 Gly-tRNA(Gly) + 34 Lys-tRNA(Lys) + 23 Phe-tRNA(Phe) + 23 Pro-tRNA(Pro) + 31 Ser-tRNA(Ser) + 30 Thr-tRNA(Thr) + 25 Asp-tRNA(Asp) + 8 s_0428 + 30 s_0748 → 2018 H+ + 1009 ADP + 2018 phosphate + 1009 GDP + 48 tRNA(Val), cytoplasmic + 32 tRNA(Ile), cytoplasmic + 38 tRNA(Leu), cytoplasmic + 7 tRNA(Trp), cytoplasmic + 9 tRNA(Met), cytoplasmic + 8 tRNA(Cys), cytoplasmic + 8 tRNA(His), cytoplasmic + 18 tRNA(Tyr), cytoplasmic + 40 tRNA(Ala), cytoplasmic + 25 tRNA(Asn), cytoplasmic + 21 tRNA(Gln), cytoplasmic + 46 tRNA(Gly), cytoplasmic + 34 tRNA(Lys), cytoplasmic + 23 tRNA(Phe), cytoplasmic + 23 tRNA(Pro), cytoplasmic + 31 tRNA(Ser), cytoplasmic + 30 tRNA(Thr), cytoplasmic + 25 tRNA(Asp), cytoplasmic + KLMA 20672 peptide + 8 s_1583 + 30 s_1591 | cytoplasm | - | - | -
r_KLMA_20673_peptide_translation | 1005 ATP + 2010 H2O + 1005 GTP + 35 Val-tRNA(Val) + 36 Ile-tRNA(Ile) + 37 Leu-tRNA(Leu) + 6 Trp-tRNA(Trp) + 7 Met-tRNA(Met) + 6 Cys-tRNA(Cys) + 7 His-tRNA(His) + 19 Tyr-tRNA(Tyr) + 47 Ala-tRNA(Ala) + 25 Asn-tRNA(Asn) + 21 Gln-tRNA(Gln) + 38 Gly-tRNA(Gly) + 33 Lys-tRNA(Lys) + 28 Phe-tRNA(Phe) + 25 Pro-tRNA(Pro) + 44 Ser-tRNA(Ser) + 23 Thr-tRNA(Thr) + 24 Asp-tRNA(Asp) + 9 s_0428 + 32 s_0748 → 2010 H+ + 1005 ADP + 2010 phosphate + 1005 GDP + 35 tRNA(Val), cytoplasmic + 36 tRNA(Ile), cytoplasmic + 37 tRNA(Leu), cytoplasmic + 6 tRNA(Trp), cytoplasmic + 7 tRNA(Met), cytoplasmic + 6 tRNA(Cys), cytoplasmic + 7 tRNA(His), cytoplasmic + 19 tRNA(Tyr), cytoplasmic + 47 tRNA(Ala), cytoplasmic + 25 tRNA(Asn), cytoplasmic + 21 tRNA(Gln), cytoplasmic + 38 tRNA(Gly), cytoplasmic + 33 tRNA(Lys), cytoplasmic + 28 tRNA(Phe), cytoplasmic + 25 tRNA(Pro), cytoplasmic + 44 tRNA(Ser), cytoplasmic + 23 tRNA(Thr), cytoplasmic + 24 tRNA(Asp), cytoplasmic + KLMA 20673 peptide + 9 s_1583 + 32 s_1591 | cytoplasm | - | - | -
r_KLMA_20679_peptide_translation | 1685 ATP + 3370 H2O + 1685 GTP + 44 Val-tRNA(Val) + 56 Ile-tRNA(Ile) + 61 Leu-tRNA(Leu) + 7 Trp-tRNA(Trp) + 17 Met-tRNA(Met) + 4 Cys-tRNA(Cys) + 22 His-tRNA(His) + 22 Tyr-tRNA(Tyr) + 43 Ala-tRNA(Ala) + 46 Asn-tRNA(Asn) + 22 Gln-tRNA(Gln) + 38 Gly-tRNA(Gly) + 55 Lys-tRNA(Lys) + 23 Phe-tRNA(Phe) + 51 Pro-tRNA(Pro) + 91 Ser-tRNA(Ser) + 55 Thr-tRNA(Thr) + 83 Asp-tRNA(Asp) + 37 s_0428 + 65 s_0748 → 3370 H+ + 1685 ADP + 3370 phosphate + 1685 GDP + 44 tRNA(Val), cytoplasmic + 56 tRNA(Ile), cytoplasmic + 61 tRNA(Leu), cytoplasmic + 7 tRNA(Trp), cytoplasmic + 17 tRNA(Met), cytoplasmic + 4 tRNA(Cys), cytoplasmic + 22 tRNA(His), cytoplasmic + 22 tRNA(Tyr), cytoplasmic + 43 tRNA(Ala), cytoplasmic + 46 tRNA(Asn), cytoplasmic + 22 tRNA(Gln), cytoplasmic + 38 tRNA(Gly), cytoplasmic + 55 tRNA(Lys), cytoplasmic + 23 tRNA(Phe), cytoplasmic + 51 tRNA(Pro), cytoplasmic + 91 tRNA(Ser), cytoplasmic + 55 tRNA(Thr), cytoplasmic + 83 tRNA(Asp), cytoplasmic + KLMA 20679 peptide + 37 s_1583 + 65 s_1591 | cytoplasm | - | - | -
r_KLMA_20681_peptide_translation | 1259 ATP + 2518 H2O + 1259 GTP + 39 Val-tRNA(Val) + 55 Ile-tRNA(Ile) + 76 Leu-tRNA(Leu) + 3 Trp-tRNA(Trp) + 7 Met-tRNA(Met) + 13 Cys-tRNA(Cys) + 10 His-tRNA(His) + 14 Tyr-tRNA(Tyr) + 40 Ala-tRNA(Ala) + 26 Asn-tRNA(Asn) + 17 Gln-tRNA(Gln) + 49 Gly-tRNA(Gly) + 19 Lys-tRNA(Lys) + 43 Phe-tRNA(Phe) + 43 Pro-tRNA(Pro) + 62 Ser-tRNA(Ser) + 40 Thr-tRNA(Thr) + 28 Asp-tRNA(Asp) + 25 s_0428 + 20 s_0748 → 2518 H+ + 1259 ADP + 2518 phosphate + 1259 GDP + 39 tRNA(Val), cytoplasmic + 55 tRNA(Ile), cytoplasmic + 76 tRNA(Leu), cytoplasmic + 3 tRNA(Trp), cytoplasmic + 7 tRNA(Met), cytoplasmic + 13 tRNA(Cys), cytoplasmic + 10 tRNA(His), cytoplasmic + 14 tRNA(Tyr), cytoplasmic + 40 tRNA(Ala), cytoplasmic + 26 tRNA(Asn), cytoplasmic + 17 tRNA(Gln), cytoplasmic + 49 tRNA(Gly), cytoplasmic + 19 tRNA(Lys), cytoplasmic + 43 tRNA(Phe), cytoplasmic + 43 tRNA(Pro), cytoplasmic + 62 tRNA(Ser), cytoplasmic + 40 tRNA(Thr), cytoplasmic + 28 tRNA(Asp), cytoplasmic + KLMA 20681 peptide + 25 s_1583 + 20 s_1591 | cytoplasm | - | - | -
r_KLMA_20687_peptide_translation | 807 ATP + 1614 H2O + 807 GTP + 20 Val-tRNA(Val) + 35 Ile-tRNA(Ile) + 64 Leu-tRNA(Leu) + 9 Trp-tRNA(Trp) + 8 Met-tRNA(Met) + 7 Cys-tRNA(Cys) + 9 His-tRNA(His) + 24 Tyr-tRNA(Tyr) + 26 Ala-tRNA(Ala) + 20 Asn-tRNA(Asn) + 10 Gln-tRNA(Gln) + 17 Gly-tRNA(Gly) + 20 Lys-tRNA(Lys) + 41 Phe-tRNA(Phe) + 14 Pro-tRNA(Pro) + 22 Ser-tRNA(Ser) + 21 Thr-tRNA(Thr) + 12 Asp-tRNA(Asp) + 13 s_0428 + 11 s_0748 → 1614 H+ + 807 ADP + 1614 phosphate + 807 GDP + 20 tRNA(Val), cytoplasmic + 35 tRNA(Ile), cytoplasmic + 64 tRNA(Leu), cytoplasmic + 9 tRNA(Trp), cytoplasmic + 8 tRNA(Met), cytoplasmic + 7 tRNA(Cys), cytoplasmic + 9 tRNA(His), cytoplasmic + 24 tRNA(Tyr), cytoplasmic + 26 tRNA(Ala), cytoplasmic + 20 tRNA(Asn), cytoplasmic + 10 tRNA(Gln), cytoplasmic + 17 tRNA(Gly), cytoplasmic + 20 tRNA(Lys), cytoplasmic + 41 tRNA(Phe), cytoplasmic + 14 tRNA(Pro), cytoplasmic + 22 tRNA(Ser), cytoplasmic + 21 tRNA(Thr), cytoplasmic + 12 tRNA(Asp), cytoplasmic + KLMA 20687 peptide + 13 s_1583 + 11 s_1591 | cytoplasm | - | - | -
r_KLMA_20690_peptide_translation | 1187 ATP + 2374 H2O + 1187 GTP + 55 Val-tRNA(Val) + 37 Ile-tRNA(Ile) + 77 Leu-tRNA(Leu) + 5 Trp-tRNA(Trp) + 8 Met-tRNA(Met) + 8 Cys-tRNA(Cys) + 10 His-tRNA(His) + 19 Tyr-tRNA(Tyr) + 48 Ala-tRNA(Ala) + 39 Asn-tRNA(Asn) + 16 Gln-tRNA(Gln) + 43 Gly-tRNA(Gly) + 19 Lys-tRNA(Lys) + 26 Phe-tRNA(Phe) + 30 Pro-tRNA(Pro) + 59 Ser-tRNA(Ser) + 35 Thr-tRNA(Thr) + 29 Asp-tRNA(Asp) + 14 s_0428 + 16 s_0748 → 2374 H+ + 1187 ADP + 2374 phosphate + 1187 GDP + 55 tRNA(Val), cytoplasmic + 37 tRNA(Ile), cytoplasmic + 77 tRNA(Leu), cytoplasmic + 5 tRNA(Trp), cytoplasmic + 8 tRNA(Met), cytoplasmic + 8 tRNA(Cys), cytoplasmic + 10 tRNA(His), cytoplasmic + 19 tRNA(Tyr), cytoplasmic + 48 tRNA(Ala), cytoplasmic + 39 tRNA(Asn), cytoplasmic + 16 tRNA(Gln), cytoplasmic + 43 tRNA(Gly), cytoplasmic + 19 tRNA(Lys), cytoplasmic + 26 tRNA(Phe), cytoplasmic + 30 tRNA(Pro), cytoplasmic + 59 tRNA(Ser), cytoplasmic + 35 tRNA(Thr), cytoplasmic + 29 tRNA(Asp), cytoplasmic + KLMA 20690 peptide + 14 s_1583 + 16 s_1591 | cytoplasm | - | - | -
r_KLMA_20691_peptide_translation | 1361 ATP + 2722 H2O + 1361 GTP + 58 Val-tRNA(Val) + 43 Ile-tRNA(Ile) + 49 Leu-tRNA(Leu) + 2 Trp-tRNA(Trp) + 14 Met-tRNA(Met) + Cys-tRNA(Cys) + 8 His-tRNA(His) + 16 Tyr-tRNA(Tyr) + 67 Ala-tRNA(Ala) + 35 Asn-tRNA(Asn) + 23 Gln-tRNA(Gln) + 48 Gly-tRNA(Gly) + 56 Lys-tRNA(Lys) + 27 Phe-tRNA(Phe) + 17 Pro-tRNA(Pro) + 37 Ser-tRNA(Ser) + 43 Thr-tRNA(Thr) + 50 Asp-tRNA(Asp) + 23 s_0428 + 63 s_0748 → 2722 H+ + 1361 ADP + 2722 phosphate + 1361 GDP + 58 tRNA(Val), cytoplasmic + 43 tRNA(Ile), cytoplasmic + 49 tRNA(Leu), cytoplasmic + 2 tRNA(Trp), cytoplasmic + 14 tRNA(Met), cytoplasmic + tRNA(Cys), cytoplasmic + 8 tRNA(His), cytoplasmic + 16 tRNA(Tyr), cytoplasmic + 67 tRNA(Ala), cytoplasmic + 35 tRNA(Asn), cytoplasmic + 23 tRNA(Gln), cytoplasmic + 48 tRNA(Gly), cytoplasmic + 56 tRNA(Lys), cytoplasmic + 27 tRNA(Phe), cytoplasmic + 17 tRNA(Pro), cytoplasmic + 37 tRNA(Ser), cytoplasmic + 43 tRNA(Thr), cytoplasmic + 50 tRNA(Asp), cytoplasmic + KLMA 20691 peptide + 23 s_1583 + 63 s_1591 | cytoplasm | - | - | -
r_KLMA_20722_peptide_translation | 885 ATP + 1770 H2O + 885 GTP + 28 Val-tRNA(Val) + 31 Ile-tRNA(Ile) + 54 Leu-tRNA(Leu) + 3 Trp-tRNA(Trp) + 11 Met-tRNA(Met) + 6 Cys-tRNA(Cys) + 13 His-tRNA(His) + 20 Tyr-tRNA(Tyr) + 28 Ala-tRNA(Ala) + 15 Asn-tRNA(Asn) + 16 Gln-tRNA(Gln) + 16 Gly-tRNA(Gly) + 39 Lys-tRNA(Lys) + 24 Phe-tRNA(Phe) + 15 Pro-tRNA(Pro) + 24 Ser-tRNA(Ser) + 20 Thr-tRNA(Thr) + 25 Asp-tRNA(Asp) + 15 s_0428 + 39 s_0748 → 1770 H+ + 885 ADP + 1770 phosphate + 885 GDP + 28 tRNA(Val), cytoplasmic + 31 tRNA(Ile), cytoplasmic + 54 tRNA(Leu), cytoplasmic + 3 tRNA(Trp), cytoplasmic + 11 tRNA(Met), cytoplasmic + 6 tRNA(Cys), cytoplasmic + 13 tRNA(His), cytoplasmic + 20 tRNA(Tyr), cytoplasmic + 28 tRNA(Ala), cytoplasmic + 15 tRNA(Asn), cytoplasmic + 16 tRNA(Gln), cytoplasmic + 16 tRNA(Gly), cytoplasmic + 39 tRNA(Lys), cytoplasmic + 24 tRNA(Phe), cytoplasmic + 15 tRNA(Pro), cytoplasmic + 24 tRNA(Ser), cytoplasmic + 20 tRNA(Thr), cytoplasmic + 25 tRNA(Asp), cytoplasmic + KLMA 20722 peptide + 15 s_1583 + 39 s_1591 | cytoplasm | - | - | -
r_KLMA_20731_peptide_translation | 395 ATP + 790 H2O + 395 GTP + 10 Val-tRNA(Val) + 8 Ile-tRNA(Ile) + 13 Leu-tRNA(Leu) + 10 Met-tRNA(Met) + 5 Cys-tRNA(Cys) + His-tRNA(His) + 8 Tyr-tRNA(Tyr) + 20 Ala-tRNA(Ala) + 9 Asn-tRNA(Asn) + 10 Gln-tRNA(Gln) + 23 Gly-tRNA(Gly) + 12 Lys-tRNA(Lys) + 11 Phe-tRNA(Phe) + 13 Pro-tRNA(Pro) + 12 Ser-tRNA(Ser) + 9 Thr-tRNA(Thr) + 10 Asp-tRNA(Asp) + 5 s_0428 + 8 s_0748 → 790 H+ + 395 ADP + 790 phosphate + 395 GDP + 10 tRNA(Val), cytoplasmic + 8 tRNA(Ile), cytoplasmic + 13 tRNA(Leu), cytoplasmic + 10 tRNA(Met), cytoplasmic + 5 tRNA(Cys), cytoplasmic + tRNA(His), cytoplasmic + 8 tRNA(Tyr), cytoplasmic + 20 tRNA(Ala), cytoplasmic + 9 tRNA(Asn), cytoplasmic + 10 tRNA(Gln), cytoplasmic + 23 tRNA(Gly), cytoplasmic + 12 tRNA(Lys), cytoplasmic + 11 tRNA(Phe), cytoplasmic + 13 tRNA(Pro), cytoplasmic + 12 tRNA(Ser), cytoplasmic + 9 tRNA(Thr), cytoplasmic + 10 tRNA(Asp), cytoplasmic + KLMA 20731 peptide + 5 s_1583 + 8 s_1591 | cytoplasm | - | - | -
r_KLMA_20734_peptide_translation | 2071 ATP + 4142 H2O + 2071 GTP + 58 Val-tRNA(Val) + 71 Ile-tRNA(Ile) + 120 Leu-tRNA(Leu) + 6 Trp-tRNA(Trp) + 14 Met-tRNA(Met) + 6 Cys-tRNA(Cys) + 19 His-tRNA(His) + 46 Tyr-tRNA(Tyr) + 45 Ala-tRNA(Ala) + 72 Asn-tRNA(Asn) + 40 Gln-tRNA(Gln) + 55 Gly-tRNA(Gly) + 83 Lys-tRNA(Lys) + 56 Phe-tRNA(Phe) + 35 Pro-tRNA(Pro) + 97 Ser-tRNA(Ser) + 55 Thr-tRNA(Thr) + 65 Asp-tRNA(Asp) + 29 s_0428 + 63 s_0748 → 4142 H+ + 2071 ADP + 4142 phosphate + 2071 GDP + 58 tRNA(Val), cytoplasmic + 71 tRNA(Ile), cytoplasmic + 120 tRNA(Leu), cytoplasmic + 6 tRNA(Trp), cytoplasmic + 14 tRNA(Met), cytoplasmic + 6 tRNA(Cys), cytoplasmic + 19 tRNA(His), cytoplasmic + 46 tRNA(Tyr), cytoplasmic + 45 tRNA(Ala), cytoplasmic + 72 tRNA(Asn), cytoplasmic + 40 tRNA(Gln), cytoplasmic + 55 tRNA(Gly), cytoplasmic + 83 tRNA(Lys), cytoplasmic + 56 tRNA(Phe), cytoplasmic + 35 tRNA(Pro), cytoplasmic + 97 tRNA(Ser), cytoplasmic + 55 tRNA(Thr), cytoplasmic + 65 tRNA(Asp), cytoplasmic + KLMA 20734 peptide + 29 s_1583 + 63 s_1591 | cytoplasm | - | - | -
r_KLMA_20751_peptide_translation | 1037 ATP + 2074 H2O + 1037 GTP + 38 Val-tRNA(Val) + 21 Ile-tRNA(Ile) + 46 Leu-tRNA(Leu) + 8 Trp-tRNA(Trp) + 14 Met-tRNA(Met) + 7 Cys-tRNA(Cys) + 18 His-tRNA(His) + 18 Tyr-tRNA(Tyr) + 17 Ala-tRNA(Ala) + 35 Asn-tRNA(Asn) + 22 Gln-tRNA(Gln) + 33 Gly-tRNA(Gly) + 33 Lys-tRNA(Lys) + 28 Phe-tRNA(Phe) + 29 Pro-tRNA(Pro) + 40 Ser-tRNA(Ser) + 29 Thr-tRNA(Thr) + 25 Asp-tRNA(Asp) + 25 s_0428 + 32 s_0748 → 2074 H+ + 1037 ADP + 2074 phosphate + 1037 GDP + 38 tRNA(Val), cytoplasmic + 21 tRNA(Ile), cytoplasmic + 46 tRNA(Leu), cytoplasmic + 8 tRNA(Trp), cytoplasmic + 14 tRNA(Met), cytoplasmic + 7 tRNA(Cys), cytoplasmic + 18 tRNA(His), cytoplasmic + 18 tRNA(Tyr), cytoplasmic + 17 tRNA(Ala), cytoplasmic + 35 tRNA(Asn), cytoplasmic + 22 tRNA(Gln), cytoplasmic + 33 tRNA(Gly), cytoplasmic + 33 tRNA(Lys), cytoplasmic + 28 tRNA(Phe), cytoplasmic + 29 tRNA(Pro), cytoplasmic + 40 tRNA(Ser), cytoplasmic + 29 tRNA(Thr), cytoplasmic + 25 tRNA(Asp), cytoplasmic + KLMA 20751 peptide + 25 s_1583 + 32 s_1591 | cytoplasm | - | - | -
r_KLMA_20752_peptide_translation | 643 ATP + 1286 H2O + 643 GTP + 29 Val-tRNA(Val) + 16 Ile-tRNA(Ile) + 31 Leu-tRNA(Leu) + 3 Trp-tRNA(Trp) + 9 Met-tRNA(Met) + 16 Cys-tRNA(Cys) + 6 His-tRNA(His) + 10 Tyr-tRNA(Tyr) + 21 Ala-tRNA(Ala) + 14 Asn-tRNA(Asn) + 10 Gln-tRNA(Gln) + 18 Gly-tRNA(Gly) + 19 Lys-tRNA(Lys) + 4 Phe-tRNA(Phe) + 9 Pro-tRNA(Pro) + 22 Ser-tRNA(Ser) + 17 Thr-tRNA(Thr) + 22 Asp-tRNA(Asp) + 24 s_0428 + 21 s_0748 → 1286 H+ + 643 ADP + 1286 phosphate + 643 GDP + 29 tRNA(Val), cytoplasmic + 16 tRNA(Ile), cytoplasmic + 31 tRNA(Leu), cytoplasmic + 3 tRNA(Trp), cytoplasmic + 9 tRNA(Met), cytoplasmic + 16 tRNA(Cys), cytoplasmic + 6 tRNA(His), cytoplasmic + 10 tRNA(Tyr), cytoplasmic + 21 tRNA(Ala), cytoplasmic + 14 tRNA(Asn), cytoplasmic + 10 tRNA(Gln), cytoplasmic + 18 tRNA(Gly), cytoplasmic + 19 tRNA(Lys), cytoplasmic + 4 tRNA(Phe), cytoplasmic + 9 tRNA(Pro), cytoplasmic + 22 tRNA(Ser), cytoplasmic + 17 tRNA(Thr), cytoplasmic + 22 tRNA(Asp), cytoplasmic + KLMA 20752 peptide + 24 s_1583 + 21 s_1591 | cytoplasm | - | - | -
r_KLMA_20753_peptide_translation | 529 ATP + 1058 H2O + 529 GTP + 15 Val-tRNA(Val) + 18 Ile-tRNA(Ile) + 27 Leu-tRNA(Leu) + 2 Trp-tRNA(Trp) + 5 Met-tRNA(Met) + 5 Cys-tRNA(Cys) + 5 His-tRNA(His) + 6 Tyr-tRNA(Tyr) + 12 Ala-tRNA(Ala) + 13 Asn-tRNA(Asn) + 11 Gln-tRNA(Gln) + 18 Gly-tRNA(Gly) + 20 Lys-tRNA(Lys) + 14 Phe-tRNA(Phe) + 21 Pro-tRNA(Pro) + 18 Ser-tRNA(Ser) + 14 Thr-tRNA(Thr) + 15 Asp-tRNA(Asp) + 8 s_0428 + 17 s_0748 → 1058 H+ + 529 ADP + 1058 phosphate + 529 GDP + 15 tRNA(Val), cytoplasmic + 18 tRNA(Ile), cytoplasmic + 27 tRNA(Leu), cytoplasmic + 2 tRNA(Trp), cytoplasmic + 5 tRNA(Met), cytoplasmic + 5 tRNA(Cys), cytoplasmic + 5 tRNA(His), cytoplasmic + 6 tRNA(Tyr), cytoplasmic + 12 tRNA(Ala), cytoplasmic + 13 tRNA(Asn), cytoplasmic + 11 tRNA(Gln), cytoplasmic + 18 tRNA(Gly), cytoplasmic + 20 tRNA(Lys), cytoplasmic + 14 tRNA(Phe), cytoplasmic + 21 tRNA(Pro), cytoplasmic + 18 tRNA(Ser), cytoplasmic + 14 tRNA(Thr), cytoplasmic + 15 tRNA(Asp), cytoplasmic + KLMA 20753 peptide + 8 s_1583 + 17 s_1591 | cytoplasm | - | - | -
r_KLMA_20766_peptide_translation | 989 ATP + 1978 H2O + 989 GTP + 33 Val-tRNA(Val) + 35 Ile-tRNA(Ile) + 48 Leu-tRNA(Leu) + 19 Trp-tRNA(Trp) + 15 Met-tRNA(Met) + 12 Cys-tRNA(Cys) + 11 His-tRNA(His) + 14 Tyr-tRNA(Tyr) + 49 Ala-tRNA(Ala) + 17 Asn-tRNA(Asn) + 7 Gln-tRNA(Gln) + 55 Gly-tRNA(Gly) + 16 Lys-tRNA(Lys) + 24 Phe-tRNA(Phe) + 23 Pro-tRNA(Pro) + 31 Ser-tRNA(Ser) + 38 Thr-tRNA(Thr) + 18 Asp-tRNA(Asp) + 13 s_0428 + 16 s_0748 → 1978 H+ + 989 ADP + 1978 phosphate + 989 GDP + 33 tRNA(Val), cytoplasmic + 35 tRNA(Ile), cytoplasmic + 48 tRNA(Leu), cytoplasmic + 19 tRNA(Trp), cytoplasmic + 15 tRNA(Met), cytoplasmic + 12 tRNA(Cys), cytoplasmic + 11 tRNA(His), cytoplasmic + 14 tRNA(Tyr), cytoplasmic + 49 tRNA(Ala), cytoplasmic + 17 tRNA(Asn), cytoplasmic + 7 tRNA(Gln), cytoplasmic + 55 tRNA(Gly), cytoplasmic + 16 tRNA(Lys), cytoplasmic + 24 tRNA(Phe), cytoplasmic + 23 tRNA(Pro), cytoplasmic + 31 tRNA(Ser), cytoplasmic + 38 tRNA(Thr), cytoplasmic + 18 tRNA(Asp), cytoplasmic + KLMA 20766 peptide + 13 s_1583 + 16 s_1591 | cytoplasm | - | - | -
r_KLMA_20768_peptide_translation | 313 ATP + 626 H2O + 313 GTP + 15 Val-tRNA(Val) + 12 Ile-tRNA(Ile) + 12 Leu-tRNA(Leu) + Trp-tRNA(Trp) + 5 Met-tRNA(Met) + 5 Cys-tRNA(Cys) + 5 His-tRNA(His) + 7 Tyr-tRNA(Tyr) + 8 Ala-tRNA(Ala) + 4 Asn-tRNA(Asn) + 5 Gln-tRNA(Gln) + 15 Gly-tRNA(Gly) + 15 Lys-tRNA(Lys) + 4 Phe-tRNA(Phe) + Pro-tRNA(Pro) + 9 Ser-tRNA(Ser) + 6 Thr-tRNA(Thr) + 9 Asp-tRNA(Asp) + 6 s_0428 + 12 s_0748 → 626 H+ + 313 ADP + 626 phosphate + 313 GDP + 15 tRNA(Val), cytoplasmic + 12 tRNA(Ile), cytoplasmic + 12 tRNA(Leu), cytoplasmic + tRNA(Trp), cytoplasmic + 5 tRNA(Met), cytoplasmic + 5 tRNA(Cys), cytoplasmic + 5 tRNA(His), cytoplasmic + 7 tRNA(Tyr), cytoplasmic + 8 tRNA(Ala), cytoplasmic + 4 tRNA(Asn), cytoplasmic + 5 tRNA(Gln), cytoplasmic + 15 tRNA(Gly), cytoplasmic + 15 tRNA(Lys), cytoplasmic + 4 tRNA(Phe), cytoplasmic + tRNA(Pro), cytoplasmic + 9 tRNA(Ser), cytoplasmic + 6 tRNA(Thr), cytoplasmic + 9 tRNA(Asp), cytoplasmic + KLMA 20768 peptide + 6 s_1583 + 12 s_1591 | cytoplasm | - | - | -
r_KLMA_20774_peptide_translation | 733 ATP + 1466 H2O + 733 GTP + 22 Val-tRNA(Val) + 20 Ile-tRNA(Ile) + 37 Leu-tRNA(Leu) + 5 Trp-tRNA(Trp) + 5 Met-tRNA(Met) + 4 Cys-tRNA(Cys) + 8 His-tRNA(His) + 20 Tyr-tRNA(Tyr) + 19 Ala-tRNA(Ala) + 10 Asn-tRNA(Asn) + 13 Gln-tRNA(Gln) + 32 Gly-tRNA(Gly) + 23 Lys-tRNA(Lys) + 15 Phe-tRNA(Phe) + 19 Pro-tRNA(Pro) + 26 Ser-tRNA(Ser) + 18 Thr-tRNA(Thr) + 22 Asp-tRNA(Asp) + 24 s_0428 + 24 s_0748 → 1466 H+ + 733 ADP + 1466 phosphate + 733 GDP + 22 tRNA(Val), cytoplasmic + 20 tRNA(Ile), cytoplasmic + 37 tRNA(Leu), cytoplasmic + 5 tRNA(Trp), cytoplasmic + 5 tRNA(Met), cytoplasmic + 4 tRNA(Cys), cytoplasmic + 8 tRNA(His), cytoplasmic + 20 tRNA(Tyr), cytoplasmic + 19 tRNA(Ala), cytoplasmic + 10 tRNA(Asn), cytoplasmic + 13 tRNA(Gln), cytoplasmic + 32 tRNA(Gly), cytoplasmic + 23 tRNA(Lys), cytoplasmic + 15 tRNA(Phe), cytoplasmic + 19 tRNA(Pro), cytoplasmic + 26 tRNA(Ser), cytoplasmic + 18 tRNA(Thr), cytoplasmic + 22 tRNA(Asp), cytoplasmic + KLMA 20774 peptide + 24 s_1583 + 24 s_1591 | cytoplasm | - | - | -
r_KLMA_20779_peptide_translation | 455 ATP + 910 H2O + 455 GTP + 13 Val-tRNA(Val) + 10 Ile-tRNA(Ile) + 26 Leu-tRNA(Leu) + 3 Trp-tRNA(Trp) + 6 Met-tRNA(Met) + 5 Cys-tRNA(Cys) + 4 His-tRNA(His) + 7 Tyr-tRNA(Tyr) + 10 Ala-tRNA(Ala) + 7 Asn-tRNA(Asn) + 11 Gln-tRNA(Gln) + 12 Gly-tRNA(Gly) + 17 Lys-tRNA(Lys) + 9 Phe-tRNA(Phe) + 18 Pro-tRNA(Pro) + 16 Ser-tRNA(Ser) + 15 Thr-tRNA(Thr) + 14 Asp-tRNA(Asp) + 11 s_0428 + 13 s_0748 → 910 H+ + 455 ADP + 910 phosphate + 455 GDP + 13 tRNA(Val), cytoplasmic + 10 tRNA(Ile), cytoplasmic + 26 tRNA(Leu), cytoplasmic + 3 tRNA(Trp), cytoplasmic + 6 tRNA(Met), cytoplasmic + 5 tRNA(Cys), cytoplasmic + 4 tRNA(His), cytoplasmic + 7 tRNA(Tyr), cytoplasmic + 10 tRNA(Ala), cytoplasmic + 7 tRNA(Asn), cytoplasmic + 11 tRNA(Gln), cytoplasmic + 12 tRNA(Gly), cytoplasmic + 17 tRNA(Lys), cytoplasmic + 9 tRNA(Phe), cytoplasmic + 18 tRNA(Pro), cytoplasmic + 16 tRNA(Ser), cytoplasmic + 15 tRNA(Thr), cytoplasmic + 14 tRNA(Asp), cytoplasmic + KLMA 20779 peptide + 11 s_1583 + 13 s_1591 | cytoplasm | - | - | -
r_KLMA_20781_peptide_translation | 1395 ATP + 2790 H2O + 1395 GTP + 48 Val-tRNA(Val) + 31 Ile-tRNA(Ile) + 62 Leu-tRNA(Leu) + 13 Trp-tRNA(Trp) + 14 Met-tRNA(Met) + 9 Cys-tRNA(Cys) + 21 His-tRNA(His) + 26 Tyr-tRNA(Tyr) + 38 Ala-tRNA(Ala) + 26 Asn-tRNA(Asn) + 26 Gln-tRNA(Gln) + 65 Gly-tRNA(Gly) + 47 Lys-tRNA(Lys) + 35 Phe-tRNA(Phe) + 34 Pro-tRNA(Pro) + 40 Ser-tRNA(Ser) + 42 Thr-tRNA(Thr) + 46 Asp-tRNA(Asp) + 29 s_0428 + 45 s_0748 → 2790 H+ + 1395 ADP + 2790 phosphate + 1395 GDP + 48 tRNA(Val), cytoplasmic + 31 tRNA(Ile), cytoplasmic + 62 tRNA(Leu), cytoplasmic + 13 tRNA(Trp), cytoplasmic + 14 tRNA(Met), cytoplasmic + 9 tRNA(Cys), cytoplasmic + 21 tRNA(His), cytoplasmic + 26 tRNA(Tyr), cytoplasmic + 38 tRNA(Ala), cytoplasmic + 26 tRNA(Asn), cytoplasmic + 26 tRNA(Gln), cytoplasmic + 65 tRNA(Gly), cytoplasmic + 47 tRNA(Lys), cytoplasmic + 35 tRNA(Phe), cytoplasmic + 34 tRNA(Pro), cytoplasmic + 40 tRNA(Ser), cytoplasmic + 42 tRNA(Thr), cytoplasmic + 46 tRNA(Asp), cytoplasmic + KLMA 20781 peptide + 29 s_1583 + 45 s_1591 | cytoplasm | - | - | -
r_KLMA_20795_peptide_translation | 599 ATP + 1198 H2O + 599 GTP + 31 Val-tRNA(Val) + 18 Ile-tRNA(Ile) + 25 Leu-tRNA(Leu) + 4 Trp-tRNA(Trp) + 11 Met-tRNA(Met) + 3 Cys-tRNA(Cys) + 3 His-tRNA(His) + 10 Tyr-tRNA(Tyr) + 20 Ala-tRNA(Ala) + 7 Asn-tRNA(Asn) + 14 Gln-tRNA(Gln) + 30 Gly-tRNA(Gly) + 24 Lys-tRNA(Lys) + 17 Phe-tRNA(Phe) + 14 Pro-tRNA(Pro) + 21 Ser-tRNA(Ser) + 15 Thr-tRNA(Thr) + 9 Asp-tRNA(Asp) + 11 s_0428 + 12 s_0748 → 1198 H+ + 599 ADP + 1198 phosphate + 599 GDP + 31 tRNA(Val), cytoplasmic + 18 tRNA(Ile), cytoplasmic + 25 tRNA(Leu), cytoplasmic + 4 tRNA(Trp), cytoplasmic + 11 tRNA(Met), cytoplasmic + 3 tRNA(Cys), cytoplasmic + 3 tRNA(His), cytoplasmic + 10 tRNA(Tyr), cytoplasmic + 20 tRNA(Ala), cytoplasmic + 7 tRNA(Asn), cytoplasmic + 14 tRNA(Gln), cytoplasmic + 30 tRNA(Gly), cytoplasmic + 24 tRNA(Lys), cytoplasmic + 17 tRNA(Phe), cytoplasmic + 14 tRNA(Pro), cytoplasmic + 21 tRNA(Ser), cytoplasmic + 15 tRNA(Thr), cytoplasmic + 9 tRNA(Asp), cytoplasmic + KLMA 20795 peptide + 11 s_1583 + 12 s_1591 | cytoplasm | - | - | -
r_KLMA_20796_peptide_translation | 639 ATP + 1278 H2O + 639 GTP + 16 Val-tRNA(Val) + 20 Ile-tRNA(Ile) + 36 Leu-tRNA(Leu) + 4 Trp-tRNA(Trp) + 7 Met-tRNA(Met) + 7 Cys-tRNA(Cys) + 9 His-tRNA(His) + 9 Tyr-tRNA(Tyr) + 17 Ala-tRNA(Ala) + 36 Asn-tRNA(Asn) + 11 Gln-tRNA(Gln) + 15 Gly-tRNA(Gly) + 24 Lys-tRNA(Lys) + 15 Phe-tRNA(Phe) + 9 Pro-tRNA(Pro) + 28 Ser-tRNA(Ser) + 12 Thr-tRNA(Thr) + 15 Asp-tRNA(Asp) + 10 s_0428 + 19 s_0748 → 1278 H+ + 639 ADP + 1278 phosphate + 639 GDP + 16 tRNA(Val), cytoplasmic + 20 tRNA(Ile), cytoplasmic + 36 tRNA(Leu), cytoplasmic + 4 tRNA(Trp), cytoplasmic + 7 tRNA(Met), cytoplasmic + 7 tRNA(Cys), cytoplasmic + 9 tRNA(His), cytoplasmic + 9 tRNA(Tyr), cytoplasmic + 17 tRNA(Ala), cytoplasmic + 36 tRNA(Asn), cytoplasmic + 11 tRNA(Gln), cytoplasmic + 15 tRNA(Gly), cytoplasmic + 24 tRNA(Lys), cytoplasmic + 15 tRNA(Phe), cytoplasmic + 9 tRNA(Pro), cytoplasmic + 28 tRNA(Ser), cytoplasmic + 12 tRNA(Thr), cytoplasmic + 15 tRNA(Asp), cytoplasmic + KLMA 20796 peptide + 10 s_1583 + 19 s_1591 | cytoplasm | - | - | -
r_KLMA_20798_peptide_translation | 485 ATP + 970 H2O + 485 GTP + 17 Val-tRNA(Val) + 17 Ile-tRNA(Ile) + 12 Leu-tRNA(Leu) + Trp-tRNA(Trp) + 6 Met-tRNA(Met) + 3 Cys-tRNA(Cys) + 2 His-tRNA(His) + 12 Tyr-tRNA(Tyr) + 24 Ala-tRNA(Ala) + 7 Asn-tRNA(Asn) + 7 Gln-tRNA(Gln) + 9 Gly-tRNA(Gly) + 18 Lys-tRNA(Lys) + 19 Phe-tRNA(Phe) + 14 Pro-tRNA(Pro) + 11 Ser-tRNA(Ser) + 16 Thr-tRNA(Thr) + 16 Asp-tRNA(Asp) + 17 s_0428 + 14 s_0748 → 970 H+ + 485 ADP + 970 phosphate + 485 GDP + 17 tRNA(Val), cytoplasmic + 17 tRNA(Ile), cytoplasmic + 12 tRNA(Leu), cytoplasmic + tRNA(Trp), cytoplasmic + 6 tRNA(Met), cytoplasmic + 3 tRNA(Cys), cytoplasmic + 2 tRNA(His), cytoplasmic + 12 tRNA(Tyr), cytoplasmic + 24 tRNA(Ala), cytoplasmic + 7 tRNA(Asn), cytoplasmic + 7 tRNA(Gln), cytoplasmic + 9 tRNA(Gly), cytoplasmic + 18 tRNA(Lys), cytoplasmic + 19 tRNA(Phe), cytoplasmic + 14 tRNA(Pro), cytoplasmic + 11 tRNA(Ser), cytoplasmic + 16 tRNA(Thr), cytoplasmic + 16 tRNA(Asp), cytoplasmic + KLMA 20798 peptide + 17 s_1583 + 14 s_1591 | cytoplasm | - | - | -
r_KLMA_20808_peptide_translation | 1627 ATP + 3254 H2O + 1627 GTP + 50 Val-tRNA(Val) + 45 Ile-tRNA(Ile) + 100 Leu-tRNA(Leu) + 4 Trp-tRNA(Trp) + 15 Met-tRNA(Met) + 6 Cys-tRNA(Cys) + 7 His-tRNA(His) + 18 Tyr-tRNA(Tyr) + 49 Ala-tRNA(Ala) + 47 Asn-tRNA(Asn) + 38 Gln-tRNA(Gln) + 35 Gly-tRNA(Gly) + 73 Lys-tRNA(Lys) + 31 Phe-tRNA(Phe) + 22 Pro-tRNA(Pro) + 72 Ser-tRNA(Ser) + 40 Thr-tRNA(Thr) + 65 Asp-tRNA(Asp) + 35 s_0428 + 61 s_0748 → 3254 H+ + 1627 ADP + 3254 phosphate + 1627 GDP + 50 tRNA(Val), cytoplasmic + 45 tRNA(Ile), cytoplasmic + 100 tRNA(Leu), cytoplasmic + 4 tRNA(Trp), cytoplasmic + 15 tRNA(Met), cytoplasmic + 6 tRNA(Cys), cytoplasmic + 7 tRNA(His), cytoplasmic + 18 tRNA(Tyr), cytoplasmic + 49 tRNA(Ala), cytoplasmic + 47 tRNA(Asn), cytoplasmic + 38 tRNA(Gln), cytoplasmic + 35 tRNA(Gly), cytoplasmic + 73 tRNA(Lys), cytoplasmic + 31 tRNA(Phe), cytoplasmic + 22 tRNA(Pro), cytoplasmic + 72 tRNA(Ser), cytoplasmic + 40 tRNA(Thr), cytoplasmic + 65 tRNA(Asp), cytoplasmic + KLMA 20808 peptide + 35 s_1583 + 61 s_1591 | cytoplasm | - | - | -
r_KLMA_20811_peptide_translation | 857 ATP + 1714 H2O + 857 GTP + 25 Val-tRNA(Val) + 30 Ile-tRNA(Ile) + 35 Leu-tRNA(Leu) + 7 Trp-tRNA(Trp) + 11 Met-tRNA(Met) + Cys-tRNA(Cys) + 10 His-tRNA(His) + 22 Tyr-tRNA(Tyr) + 30 Ala-tRNA(Ala) + 24 Asn-tRNA(Asn) + 8 Gln-tRNA(Gln) + 25 Gly-tRNA(Gly) + 40 Lys-tRNA(Lys) + 23 Phe-tRNA(Phe) + 16 Pro-tRNA(Pro) + 23 Ser-tRNA(Ser) + 24 Thr-tRNA(Thr) + 24 Asp-tRNA(Asp) + 14 s_0428 + 36 s_0748 → 1714 H+ + 857 ADP + 1714 phosphate + 857 GDP + 25 tRNA(Val), cytoplasmic + 30 tRNA(Ile), cytoplasmic + 35 tRNA(Leu), cytoplasmic + 7 tRNA(Trp), cytoplasmic + 11 tRNA(Met), cytoplasmic + tRNA(Cys), cytoplasmic + 10 tRNA(His), cytoplasmic + 22 tRNA(Tyr), cytoplasmic + 30 tRNA(Ala), cytoplasmic + 24 tRNA(Asn), cytoplasmic + 8 tRNA(Gln), cytoplasmic + 25 tRNA(Gly), cytoplasmic + 40 tRNA(Lys), cytoplasmic + 23 tRNA(Phe), cytoplasmic + 16 tRNA(Pro), cytoplasmic + 23 tRNA(Ser), cytoplasmic + 24 tRNA(Thr), cytoplasmic + 24 tRNA(Asp), cytoplasmic + KLMA 20811 peptide + 14 s_1583 + 36 s_1591 | cytoplasm | - | - | -